Lipopolysaccharide Biosynthesis / Recycling in Escherichia coli (genome 562.15193)
Subsystem of BiGGr 562_15193, a genome-scale metabolic model of Escherichia coli (genome 562.15193). It holds 72 reactions and 53 genes.

reaction | equation | compartment | EC | gene rule | PMID
sedoheptulose 7-phosphate isomerase | sedoheptulose 7-phosphate(2-) => D-glycero-D-manno-heptose 7-phosphate(2-) | cytosol | 5.3.1.28 | EGCKKBID_03770 | -
D-glycero-D-manno-heptose 7-phosphate kinase | ATP(4-) + D-glycero-D-manno-heptose 7-phosphate(2-) => ADP(3-) + D-glycero-beta-D-manno-heptose 1,7-bisphosphate(4-) + hydron | cytosol | - | EGCKKBID_02065 | -
D-glycero-D-manno-heptose 1,7-bisphosphate phosphatase | D-glycero-beta-D-manno-heptose 1,7-bisphosphate(4-) + water => D-glycero-beta-D-manno-heptose 1-phosphate(2-) + hydrogenphosphate | cytosol | - | EGCKKBID_03750 | -
D-glycero-D-manno-hepose 1-phosphate adenyltransferase | ATP(4-) + D-glycero-beta-D-manno-heptose 1-phosphate(2-) + hydron => ADP-D-glycero-beta-D-manno-heptose(2-) + diphosphate(3-) | cytosol | 2.7.7.70 | EGCKKBID_02065 | -
ADP-D-glycero-D-manno-heptose epimerase | ADP-D-glycero-beta-D-manno-heptose(2-) => ADP-L-glycero-beta-D-manno-heptose(2-) | cytosol | 5.1.3.20 | EGCKKBID_02630 | -
Heptosyltransferase IV (LPS core synthesis) | Glucosyl-glucosyl-galactosyl-glucosyl-inner core oligosaccharide lipid A + ADP-L-glycero-beta-D-manno-heptose(2-) => Core oligosaccharide lipid A + ADP(3-) + hydron | cytosol | - | EGCKKBID_02634 | -
Core oligosaccharide lipid A transport via ABC system (periplasm) | Core oligosaccharide lipid A [cytosol] + ATP(4-) [cytosol] + water [cytosol] => Core oligosaccharide lipid A [periplasm] + ADP(3-) [cytosol] + hydron [cytosol] + hydrogenphosphate [cytosol] | several | - | EGCKKBID_04521 | -
O16 anitgen (x4) ligase (periplasm) | Core oligosaccharide lipid A + (O16 antigen)x4 undecaprenyl diphosphate => (O16 antigen)x4 core oligosaccharide lipid A + hydron + ditrans,polycis-undecaprenyl diphosphate(3-) | periplasm | - | EGCKKBID_02633 | -
O16 antigen (x4) core oligosaccharide lipid A transport via ABC system (periplasm to extracellular) | (O16 antigen)x4 core oligosaccharide lipid A [periplasm] + ATP(4-) [cytosol] + water [cytosol] => (O16 antigen)x4 core oligosaccharide lipid A [extracellular space] + ADP(3-) [cytosol] + hydron [cytosol] + hydrogenphosphate [cytosol] | several | - | EGCKKBID_03342 and EGCKKBID_03341 and EGCKKBID_02206 and EGCKKBID_02208 and EGCKKBID_02207 and EGCKKBID_03595 and EGCKKBID_04163 | -
Lipid A core kinase (periplasm) | Core oligosaccharide lipid A + ditrans,polycis-undecaprenyl diphosphate(3-) => Core oligosaccharide lipid A diphosphate + ditrans,polycis-undecaprenyl phosphate(2-) | periplasm | - | EGCKKBID_01173 | -
Core oligosaccharide lipid A diphosphate transport via ABC system (periplasm to extracellular) | Core oligosaccharide lipid A diphosphate [periplasm] + ATP(4-) [cytosol] + water [cytosol] => Core oligosaccharide lipid A diphosphate [extracellular space] + ADP(3-) [cytosol] + hydron [cytosol] + hydrogenphosphate [cytosol] | several | - | EGCKKBID_03342 and EGCKKBID_03341 and EGCKKBID_02206 and EGCKKBID_02208 and EGCKKBID_02207 and EGCKKBID_03595 and EGCKKBID_04163 | -
undecaprenyl phosphate transport (cytoplasm to periplasm) | ditrans,polycis-undecaprenyl phosphate(2-) [periplasm] => ditrans,polycis-undecaprenyl phosphate(2-) [cytosol] | several | - | - | -
Undecaprenyl phosphate-L-Ara4FN transferase | ditrans,polycis-undecaprenyl phosphate(2-) + UDP-4-deoxy-4-formamido-beta-L-arabinopyranose(2-) => Undecaprenyl phosphate-4-amino-4-formyl-L-arabinose + UDP(3-) | cytosol | - | EGCKKBID_01252 | -
Undecaprenyl phosphate-L-Ara4FN formylase | Undecaprenyl phosphate-4-amino-4-formyl-L-arabinose + water => Undecaprenyl phosphate-4-amino-4-deoxy-L-arabinose + formate | cytosol | - | EGCKKBID_01254 | -
Transport (cytoplasm to periplasm) | Undecaprenyl phosphate-4-amino-4-deoxy-L-arabinose [cytosol] => Undecaprenyl phosphate-4-amino-4-deoxy-L-arabinose [periplasm] | several | - | EGCKKBID_01257 and EGCKKBID_01256 | -
4-amino-4-deoxy-L-arabinotransferase (LPS lipid A modification, periplasmic face of membrane)) | Core oligosaccharide lipid A + Undecaprenyl phosphate-4-amino-4-deoxy-L-arabinose => 4-Amino-4-deoxy-L-arabinose modified core oligosaccharide lipid A + ditrans,polycis-undecaprenyl phosphate(2-) | periplasm | - | EGCKKBID_01255 | -
Arabinose modified core oligosaccharide lipid A transport via ABC system (periplasm to extracellular) | 4-Amino-4-deoxy-L-arabinose modified core oligosaccharide lipid A [periplasm] + ATP(4-) [cytosol] + water [cytosol] => 4-Amino-4-deoxy-L-arabinose modified core oligosaccharide lipid A [extracellular space] + ADP(3-) [cytosol] + hydron [cytosol] + hydrogenphosphate [cytosol] | several | - | EGCKKBID_03342 and EGCKKBID_03341 and EGCKKBID_02206 and EGCKKBID_02208 and EGCKKBID_02207 and EGCKKBID_03595 and EGCKKBID_04163 | -
Enterobacterial common antigen (x4) O-antigen ligase (periplasm) | Core oligosaccharide lipid A + (enterobacterial common antigen)x4 undecaprenyl-diphosphate => (enterobacterial common antigen)x4 core oligosaccharide lipid A + hydron + ditrans,polycis-undecaprenyl diphosphate(3-) | periplasm | - | EGCKKBID_02633 | -
Enterobacterial common antigen (x4) core oligosaccharide lipid A transport via ABC system (periplasm to extracellular) | (enterobacterial common antigen)x4 core oligosaccharide lipid A [periplasm] + ATP(4-) [cytosol] + water [cytosol] => (enterobacterial common antigen)x4 core oligosaccharide lipid A [extracellular space] + ADP(3-) [cytosol] + hydron [cytosol] + hydrogenphosphate [cytosol] | several | - | EGCKKBID_03342 and EGCKKBID_03341 and EGCKKBID_02206 and EGCKKBID_02208 and EGCKKBID_02207 and EGCKKBID_03595 and EGCKKBID_04163 | -
Core oligosaccharide lipid A transport via ABC system (periplasm to extracellular) | Core oligosaccharide lipid A [periplasm] + ATP(4-) [cytosol] + water [cytosol] => Core oligosaccharide lipid A [extracellular space] + ADP(3-) [cytosol] + hydron [cytosol] + hydrogenphosphate [cytosol] | several | - | EGCKKBID_04163 and EGCKKBID_02207 and EGCKKBID_03342 and EGCKKBID_02208 and EGCKKBID_02206 and EGCKKBID_03595 and EGCKKBID_03341 | -
Core oligosaccharide lipid A:hexadecanoate transferase (n-C16:0) (extracellular membrane) | Core oligosaccharide lipid A + hydron + hexadecanoate => Hepta-acylated core oligosaccharide lipid A (E. coli) + water | extracellular space | - | EGCKKBID_04145 | -
heptosyltransferase I (LPS core synthesis) | ADP-L-glycero-beta-D-manno-heptose(2-) + (Kdo)2-lipid A(6-) (E. coli) => ADP(3-) + hydron + heptosyl-(KDO)2-lipid A(6-) | cytosol | 2.4 | EGCKKBID_02632 | -
Heptosyltransferase II (LPS core synthesis) | ADP-L-glycero-beta-D-manno-heptose(2-) + heptosyl-(KDO)2-lipid A(6-) => Heptosyl-heptosyl-kdo2-lipidA + ADP(3-) + hydron | cytosol | - | EGCKKBID_02631 | -
LPS heptose kinase I (LPS core synthesis) | Heptosyl-heptosyl-kdo2-lipidA + ATP(4-) => Phospho-heptosyl-heptosyl-kdo2-lipidA + ADP(3-) + hydron | cytosol | - | EGCKKBID_02641 | -
Heptosyltransferase III (LPS core synthesis) | Phospho-heptosyl-heptosyl-kdo2-lipidA + ADP-L-glycero-beta-D-manno-heptose(2-) => Heptosyl-phospho-heptosyl-heptosyl-kdo2-lipidA + ADP(3-) + hydron | cytosol | - | GAP | -
LPS heptose kinase II (LPS core synthesis) | Heptosyl-phospho-heptosyl-heptosyl-kdo2-lipidA + ATP(4-) => Phospho-heptosyl-phospho-heptosyl-heptosyl-kdo2-lipidA + ADP(3-) + hydron | cytosol | - | EGCKKBID_02636 | -
3-deoxy-D-manno-octulosonic acid transferase III (LPS core biosynthesis) | Phospho-heptosyl-phospho-heptosyl-heptosyl-kdo2-lipidA + CMP-3-deoxy-beta-D-manno-octulosonate(2-) => Kdo-phospho-heptosyl-phospho-heptosyl-heptosyl-kdo2-lipidA + cytidine 5'-monophosphate(2-) + hydron | cytosol | - | EGCKKBID_02635 | -
Rhamnosyltransferase I (LPS core biosynthesis) | Kdo-phospho-heptosyl-phospho-heptosyl-heptosyl-kdo2-lipidA + dTDP-6-deoxy-beta-L-mannose(2-) => Inner core oligosaccharide lipid A (E coli) + dTDP(3-) + hydron | cytosol | - | EGCKKBID_02640 | -
Glucosyltransferase I (LPS core synthesis) | Inner core oligosaccharide lipid A (E coli) + UDP-alpha-D-glucose(2-) => Glucosyl-inner core oligosaccharide lipid A + hydron + UDP(3-) | cytosol | - | EGCKKBID_02642 | -
Galactosyltransferase I (LPS core synthesis) | Glucosyl-inner core oligosaccharide lipid A + UDP-alpha-D-glucose(2-) => Galactosyl-glucosyl-inner core oligosaccharide lipid A + hydron + UDP(3-) | cytosol | - | EGCKKBID_02639 | -
Glucosyltransferase II (LPS core synthesis) | Galactosyl-glucosyl-inner core oligosaccharide lipid A + UDP-alpha-D-glucose(2-) => Glucosyl-galactosyl-glucosyl-inner core oligosaccharide lipid A + hydron + UDP(3-) | cytosol | - | EGCKKBID_02638 | -
Glucosyltransferase III (LPS core synthesis) | Glucosyl-galactosyl-glucosyl-inner core oligosaccharide lipid A + UDP-alpha-D-glucose(2-) => Glucosyl-glucosyl-galactosyl-glucosyl-inner core oligosaccharide lipid A + hydron + UDP(3-) | cytosol | - | EGCKKBID_02637 | -
3-deoxy -D-manno-octulosonic -acid 8-phosphate synthase | aldehydo-D-arabinose 5-phosphate(2-) + water + phosphonatoenolpyruvate => 3-deoxy-alpha-D-manno-2-octulosonate-8-phosphate(3-) + hydrogenphosphate | cytosol | 2.5.1.55 | EGCKKBID_04872 | -
3-deoxy-manno-octulosonate-8-phosphatase | water + 3-deoxy-alpha-D-manno-2-octulosonate-8-phosphate(3-) => 3-deoxy-alpha-D-manno-oct-2-ulosonate + hydrogenphosphate | cytosol | 3.1.3.45 | EGCKKBID_02205 | -
3-deoxy-manno-octulosonate cytidylyltransferase | CTP(4-) + 3-deoxy-alpha-D-manno-oct-2-ulosonate => CMP-3-deoxy-beta-D-manno-octulosonate(2-) + diphosphate(3-) | cytosol | 2.7.7.38 | EGCKKBID_04525 | -
3-deoxy-D-manno-octulosonic acid transferase | CMP-3-deoxy-beta-D-manno-octulosonate(2-) + lipid IVA(4-) => cytidine 5'-monophosphate(2-) + hydron + (KDO)-lipid IVA(5-) | cytosol | 2.4.99.12 | EGCKKBID_02644 | -
3-deoxy-D-manno-octulosonic acid transferase | CMP-3-deoxy-beta-D-manno-octulosonate(2-) + (KDO)-lipid IVA(5-) => cytidine 5'-monophosphate(2-) + hydron + (KDO)2-lipid IVA(6-) | cytosol | 2.4.99.13 | EGCKKBID_02644 | -
Endotoxin Synthesis (lauroyl transferase) | Dodecanoyl-ACP (n-C12:0ACP) + (KDO)2-lipid IVA(6-) => Acyl carrier protein + KDO(2)-lipid IV(A) with laurate | cytosol | - | EGCKKBID_04639 | -
UDP-N-acetylglucosamine acyltransferase | (R)-3-Hydroxytetradecanoyl-[acyl-carrier protein] + UDP-N-acetyl-alpha-D-glucosamine(2-) <=> Acyl carrier protein + UDP-3-O-[(3R)-3-hydroxytetradecanoyl]-N-acetylglucosamine(2-) | cytosol | - | EGCKKBID_04678 and EGCKKBID_03730 | -
UDP-3-O-acetylglucosamine deacetylase | water + UDP-3-O-[(3R)-3-hydroxytetradecanoyl]-N-acetylglucosamine(2-) => acetate + UDP-3-O-[(3R)-3-hydroxytetradecanoyl]-alpha-D-glucosamine(1-) | cytosol | 3.5.1.108 | EGCKKBID_03638 | -
UDP-3-O-(3-hydroxymyristoyl)glucosamine acyltransferase | (R)-3-Hydroxytetradecanoyl-[acyl-carrier protein] + UDP-3-O-[(3R)-3-hydroxytetradecanoyl]-alpha-D-glucosamine(1-) => Acyl carrier protein + UDP-2,3-bis(3-hydroxytetradecanoyl)glucosamine + hydron | cytosol | - | EGCKKBID_03728 | -
UDP-sugar hydrolase | UDP-2,3-bis(3-hydroxytetradecanoyl)glucosamine + water => 2 hydron + lipid X(2-) + uridine 5'-monophosphate(2-) | cytosol | - | EGCKKBID_04068 | -
Lipid A disaccaride synthase | UDP-2,3-bis(3-hydroxytetradecanoyl)glucosamine + lipid X(2-) => hydron + 2,3,2',3'-tetrakis(3-hydroxytetradecanoyl)-alpha-D-glucosaminyl-1,6-beta-D-glucosamine 1-phosphate(2-) + UDP(3-) | cytosol | - | EGCKKBID_03731 | -
Tetraacyldisaccharide 4'kinase | ATP(4-) + 2,3,2',3'-tetrakis(3-hydroxytetradecanoyl)-alpha-D-glucosaminyl-1,6-beta-D-glucosamine 1-phosphate(2-) => ADP(3-) + hydron + lipid IVA(4-) | cytosol | 2.7.1.130 | EGCKKBID_04522 | -
Endotoxin Synthesis (myristoyl transferase) | KDO(2)-lipid IV(A) with laurate + Myristoyl-ACP (n-C14:0ACP) => Acyl carrier protein + (Kdo)2-lipid A(6-) (E. coli) | cytosol | - | EGCKKBID_00759 | -
lipid A transport via ABC system (periplasm) | ATP(4-) [cytosol] + water [cytosol] + (Kdo)2-lipid A(6-) (E. coli) [cytosol] => ADP(3-) [cytosol] + hydron [cytosol] + (Kdo)2-lipid A(6-) (E. coli) [periplasm] + hydrogenphosphate [cytosol] | several | - | EGCKKBID_04521 | -
Phosphoethanolamine transferase (c-C16:1) | Phosphatidylethanolamine (dihexadec-9enoyl, n-C16:1) + (Kdo)2-lipid A(6-) (E. coli) => 1,2-di-palmitoleoyl-2-sn-glycerol + Phosphoethanolamine KDO(2)-lipid (A) | periplasm | - | EGCKKBID_02558 | -
Phosphoethanolamine lipid A transport via ABC system (periplasm to extracellular) | Phosphoethanolamine KDO(2)-lipid (A) [periplasm] + ATP(4-) [cytosol] + water [cytosol] => Phosphoethanolamine KDO(2)-lipid (A) [extracellular space] + ADP(3-) [cytosol] + hydron [cytosol] + hydrogenphosphate [cytosol] | several | - | EGCKKBID_03342 and EGCKKBID_03341 and EGCKKBID_02206 and EGCKKBID_02208 and EGCKKBID_02207 and EGCKKBID_03595 and EGCKKBID_04163 | -
lipid A transport via ABC system (periplasm to extracellular) | ATP(4-) [cytosol] + water [cytosol] + (Kdo)2-lipid A(6-) (E. coli) [periplasm] => ADP(3-) [cytosol] + hydron [cytosol] + (Kdo)2-lipid A(6-) (E. coli) [extracellular space] + hydrogenphosphate [cytosol] | several | - | EGCKKBID_03342 and EGCKKBID_03341 and EGCKKBID_02206 and EGCKKBID_02208 and EGCKKBID_02207 and EGCKKBID_03595 and EGCKKBID_04163 | -
Lipid A:hexadecanoate transferase (n-C16:0) (extracellular membrane) | hydron + hexadecanoate + (Kdo)2-lipid A(6-) (E. coli) => Hepta-acylated KDO(2)-lipid (A) + water | extracellular space | - | EGCKKBID_04145 | -
Phosphoethanolamine transferase (c-C16:1) | Phosphatidylethanolamine (dioctadec-11-enoyl, n-C18:1) + (Kdo)2-lipid A(6-) (E. coli) => 1,2-di-[(11Z)-octadecenoyl]glycerol + Phosphoethanolamine KDO(2)-lipid (A) | periplasm | - | EGCKKBID_02558 | -
Endotoxin Synthesis (palmitoleoyl ACP) | Cis-hexadec-9-enoyl-[acyl-carrier protein] (n-C16:1) + (KDO)2-lipid IVA(6-) => Acyl carrier protein + KDO(2)-lipid IV(A) with palmitoleoyl | cytosol | - | EGCKKBID_01431 | -
Endotoxin Synthesis (myristoyl transferase) | KDO(2)-lipid IV(A) with palmitoleoyl + Myristoyl-ACP (n-C14:0ACP) => Acyl carrier protein + Cold adapted KDO(2)-lipid (A) | cytosol | - | EGCKKBID_00759 | -
Lipid (cold) A transport via ABC system (periplasm) | Cold adapted KDO(2)-lipid (A) [cytosol] + ATP(4-) [cytosol] + water [cytosol] => Cold adapted KDO(2)-lipid (A) [periplasm] + ADP(3-) [cytosol] + hydron [cytosol] + hydrogenphosphate [cytosol] | several | - | EGCKKBID_04521 | -
Cold lipid A transport via ABC system (periplasm to extracellular) | Cold adapted KDO(2)-lipid (A) [periplasm] + ATP(4-) [cytosol] + water [cytosol] => Cold adapted KDO(2)-lipid (A) [extracellular space] + ADP(3-) [cytosol] + hydron [cytosol] + hydrogenphosphate [cytosol] | several | - | EGCKKBID_03342 and EGCKKBID_03341 and EGCKKBID_02206 and EGCKKBID_02208 and EGCKKBID_02207 and EGCKKBID_03595 and EGCKKBID_04163 | -
enterobacterial common antigen transferase (flippase, cytoplasm to periplasm) | alpha-D-FucNAc4-(1->4)-beta-D-ManNAcA-(1->4)-D-GlcNAc-undecaprenyl diphosphate(3-) [cytosol] => alpha-D-FucNAc4-(1->4)-beta-D-ManNAcA-(1->4)-D-GlcNAc-undecaprenyl diphosphate(3-) [periplasm] | several | - | EGCKKBID_02803 | -
Enterobacterial common antigen polymerase (periplasm) | 2 alpha-D-FucNAc4-(1->4)-beta-D-ManNAcA-(1->4)-D-GlcNAc-undecaprenyl diphosphate(3-) => (enterobacterial common antigen)x2 undecaprenyl-diphosphate + hydron + ditrans,polycis-undecaprenyl diphosphate(3-) | periplasm | - | EGCKKBID_02796 and EGCKKBID_02805 | -
Enterobacterial common antigen polymerase (periplasm) | (enterobacterial common antigen)x2 undecaprenyl-diphosphate + alpha-D-FucNAc4-(1->4)-beta-D-ManNAcA-(1->4)-D-GlcNAc-undecaprenyl diphosphate(3-) => (enterobacterial common antigen)x3 undecaprenyl-diphosphate + hydron + ditrans,polycis-undecaprenyl diphosphate(3-) | periplasm | - | EGCKKBID_02796 and EGCKKBID_02805 | -
Enterobacterial common antigen polymerase (periplasm) | (enterobacterial common antigen)x3 undecaprenyl-diphosphate + alpha-D-FucNAc4-(1->4)-beta-D-ManNAcA-(1->4)-D-GlcNAc-undecaprenyl diphosphate(3-) => (enterobacterial common antigen)x4 undecaprenyl-diphosphate + hydron + ditrans,polycis-undecaprenyl diphosphate(3-) | periplasm | - | EGCKKBID_02796 and EGCKKBID_02805 | -
UDP-glucuronate C-4'' decarboxylase | NAD(1-) + UDP-alpha-D-glucuronate(3-) => carbon dioxide + NADH(2-) + UDP-beta-L-threo-pentopyranos-4-ulose(2-) | cytosol | 1.1.1.305 | EGCKKBID_01253 | -
UDP-4''-ketopentose:UDP-4-amino-4-deoxy-L-arabinose aminotransferase | L-glutamate(1-) + UDP-beta-L-threo-pentopyranos-4-ulose(2-) <=> 2-oxoglutarate(2-) + UDP-4-amino-4-deoxy-beta-L-arabinopyranose(1-) | cytosol | 2.6.1.87 | EGCKKBID_01251 | -
UDP-L-Ara4N formyltransferase | (6R)-10-formyltetrahydrofolate(2-) + UDP-4-amino-4-deoxy-beta-L-arabinopyranose(1-) => hydron + (6S)-5,6,7,8-tetrahydrofolate(2-) + UDP-4-deoxy-4-formamido-beta-L-arabinopyranose(2-) | cytosol | 2.1.2.13 | EGCKKBID_01253 | -
KDO(2)-lipid IV A transport via ABC system (periplasm to extracellular) | ATP(4-) [cytosol] + water [cytosol] + (KDO)2-lipid IVA(6-) [periplasm] => ADP(3-) [cytosol] + hydron [cytosol] + (KDO)2-lipid IVA(6-) [extracellular space] + hydrogenphosphate [cytosol] | several | - | EGCKKBID_03342 and EGCKKBID_03341 and EGCKKBID_02206 and EGCKKBID_02208 and EGCKKBID_02207 and EGCKKBID_03595 and EGCKKBID_04163 | -
3-hydroxybenzoyl-CoA thioesterase | 3-hydroxybenzoyl-CoA(4-) + water => 3-hydroxybenzoic acid + coenzyme A(4-) | cytosol | - | EGCKKBID_04120 | -
Rhamanosyl-N-acetylglucosamyl-undecaprenyl diphosphate O-acetyltransferase (LPS O16 antigen biosynthesis) | Rhamanosyl-N-acetylglucosamyl-undecaprenyl diphosphate + acetyl-CoA(4-) => O-acetyl-rhamanosyl-N-acetylglucosamyl-undecaprenyl diphosphate + coenzyme A(4-) | cytosol | - | GAP | -
Glucosyltransferase I (LPS O16 antigen biosynthesis) | O-acetyl-rhamanosyl-N-acetylglucosamyl-undecaprenyl diphosphate + UDP-alpha-D-glucose(2-) => Glucosyl-O-acetyl-rhamanosyl-N-acetylglucosamyl-undecaprenyl diphosphate + hydron + UDP(3-) | cytosol | - | GAP | -
Galactofuranosyltransferase (LPS O16 antigen biosynthesis) | Glucosyl-O-acetyl-rhamanosyl-N-acetylglucosamyl-undecaprenyl diphosphate + UDP-alpha-D-galactofuranose(2-) => Galactofuranosyl-glucosyl-O-acetyl-rhamanosyl-N-acetylglucosamyl-undecaprenyl diphosphate + hydron + UDP(3-) | cytosol | - | GAP | -
Glucosyltransferase II (LPS O16 antigen biosynthesis) | Galactofuranosyl-glucosyl-O-acetyl-rhamanosyl-N-acetylglucosamyl-undecaprenyl diphosphate + UDP-alpha-D-glucose(2-) => O16 antigen undecaprenyl diphosphate + hydron + UDP(3-) | cytosol | - | - | -
O16 antigen (flippase, cytoplasm to periplasm) | O16 antigen undecaprenyl diphosphate [cytosol] => O16 antigen undecaprenyl diphosphate [periplasm] | several | - | GAP | -
O16 antigen polymerase (periplasm) | (O16 antigen)x2 undecaprenyl diphosphate + O16 antigen undecaprenyl diphosphate => (O16 antigen)x3 undecaprenyl diphosphate + hydron + ditrans,polycis-undecaprenyl diphosphate(3-) | periplasm | - | GAP | -
O16 antigen polymerase (periplasm) | (O16 antigen)x3 undecaprenyl diphosphate + O16 antigen undecaprenyl diphosphate => (O16 antigen)x4 undecaprenyl diphosphate + hydron + ditrans,polycis-undecaprenyl diphosphate(3-) | periplasm | - | GAP | -
O16 antigen polymerase (periplasm) | 2 O16 antigen undecaprenyl diphosphate => (O16 antigen)x2 undecaprenyl diphosphate + hydron + ditrans,polycis-undecaprenyl diphosphate(3-) | periplasm | - | GAP | -

Genes: EGCKKBID_02644, EGCKKBID_04068, EGCKKBID_03731, EGCKKBID_04522, EGCKKBID_04525, EGCKKBID_04639, EGCKKBID_00759, EGCKKBID_01431, EGCKKBID_03750, EGCKKBID_03770, EGCKKBID_02630, EGCKKBID_02065, EGCKKBID_04872, EGCKKBID_02205, EGCKKBID_03728, EGCKKBID_03638, EGCKKBID_04678, EGCKKBID_03730, EGCKKBID_02633, EGCKKBID_04145, EGCKKBID_02642, EGCKKBID_04521, EGCKKBID_02796, EGCKKBID_02805, EGCKKBID_02637, EGCKKBID_02634, EGCKKBID_01255, EGCKKBID_02803, EGCKKBID_01253, EGCKKBID_01251, EGCKKBID_01252, EGCKKBID_01254, EGCKKBID_01257, EGCKKBID_01256, EGCKKBID_02632, EGCKKBID_02631, EGCKKBID_02635, EGCKKBID_02640, EGCKKBID_02639, EGCKKBID_02638, EGCKKBID_02641, EGCKKBID_02636, EGCKKBID_02558, EGCKKBID_03342, EGCKKBID_03341, EGCKKBID_02206, EGCKKBID_02208, EGCKKBID_02207, EGCKKBID_03595, EGCKKBID_04163, EGCKKBID_01173, EGCKKBID_04120, GAP